Pentose phosphate pathway in Homo sapiens
Subsystem of S1SBMLmodel (MolecularBioinformatics/NAD-GSMM), a genome-scale metabolic model of Homo sapiens. It holds 6 reactions and 5 genes.

- 6-Phospho-D-gluconate + NADP <-> CO2 + NADPH + D-Ribulose 5-phosphate in the unknownCompartment1. GND 6-Phospho-D-gluconate + NADP+ --> D-Ribulose 5-phosphate + CO2 + NADPH + H+ (EC 1.1.1.44), encoded by PGD.
- D-Ribose 5-phosphate <-> D-Ribulose 5-phosphate in the unknownCompartment1. RPI D-Ribose 5-phosphate --> D-Ribulose 5-phosphate (EC 5.3.1.6), encoded by RPIA.
- D-Ribulose 5-phosphate <-> D-Xylulose 5-phosphate in the unknownCompartment1. RPE D-Ribulose 5-phosphate --> D-Xylulose 5-phosphate (EC 5.1.3.1), encoded by RPEL1.
- D-Ribose 5-phosphate + D-Xylulose 5-phosphate <-> D-Glyceraldehyde 3-phosphate + Sedoheptulose 7-phosphate in the unknownCompartment1. TKT1 D-Ribose 5-phosphate + D-Xylulose 5-phosphate --> Sedoheptulose 7-phosphate + D-Glyceraldehyde 3-phosphate (EC 2.2.1.1), encoded by TKT.
- D-Glyceraldehyde 3-phosphate + Sedoheptulose 7-phosphate <-> D-Erythrose 4-phosphate + D-Fructose 6-phosphate in the unknownCompartment1. TALA Sedoheptulose 7-phosphate + D-Glyceraldehyde 3-phosphate --> D-Erythrose 4-phosphate + beta-D-Fructose 6-phosphate (EC 2.2.1.2), encoded by TALDO1.
- D-Erythrose 4-phosphate + D-Xylulose 5-phosphate <-> D-Fructose 6-phosphate + D-Glyceraldehyde 3-phosphate in the unknownCompartment1. TKT2 D-Erythrose 4-phosphate + D-Xylulose 5-phosphate --> beta-D-Fructose 6-phosphate + D-Glyceraldehyde 3-phosphate (EC 2.2.1.1), encoded by TKT.

Genes: PGD, RPIA, RPEL1, TKT, TALDO1